De Novo Triacylglycerol Biosynthesis TG(i-21:0/12:0/14:0) (SMP0103966, PW105006)

Organism: Mus musculus
Category: Metabolic

Steps:
1. NADH + Dihydroxyacetone phosphate + Hydrogen Ion => NAD + Glycerol 3-phosphate; catalyst: Glycerol-3-phosphate dehydrogenase [NAD(+)], cytoplasmic (Gpd1)
2. Isoheneicosanoyl-CoA + Glycerol 3-phosphate => Coenzyme A + LPA(i-21:0/0:0); catalyst: Glycerol-3-phosphate acyltransferase 1, mitochondrial (Gpam)
3. Transport: LPA(i-21:0/0:0) [Mitochondrial Outer Membrane] => LPA(i-21:0/0:0) [Endoplasmic Reticulum Membrane]
4. LPA(i-21:0/0:0) + Lauroyl-CoA => Coenzyme A + PA(i-21:0/12:0); catalyst: 1-acyl-sn-glycerol-3-phosphate acyltransferase beta (Agpat2)
5. Water + PA(i-21:0/12:0) => DG(i-21:0/12:0/0:0) + Phosphate; catalyst: Phosphatidate phosphatase LPIN1 (Lpin1)
6. DG(i-21:0/12:0/0:0) + Tetradecanoyl-CoA => Coenzyme A + TG(i-21:0/12:0/14:0); catalyst: Diacylglycerol O-acyltransferase 1 (Dgat1)

Linked pathways:
Glycolysis via Dihydroxyacetone phosphate

Proteins:
Diacylglycerol O-acyltransferase 1 (Dgat1, Q9Z2A7); Glycerol-3-phosphate acyltransferase 1, mitochondrial (Gpam, Q61586); Phosphatidate phosphatase LPIN1 (Lpin1, Q91ZP3); 1-acyl-sn-glycerol-3-phosphate acyltransferase beta (Agpat2, Q8K3K7); Glycerol-3-phosphate dehydrogenase [NAD(+)], cytoplasmic (Gpd1, P13707)

Metabolites:
Coenzyme A; DG(i-21:0/12:0/0:0); Dihydroxyacetone phosphate; Glycerol 3-phosphate; Hydrogen Ion; Isoheneicosanoyl-CoA; LPA(i-21:0/0:0); Lauroyl-CoA; NAD; NADH; PA(i-21:0/12:0); Phosphate; TG(i-21:0/12:0/14:0); Tetradecanoyl-CoA; Water

Description:
A triglyceride (TG, triacylglycerol, TAG, or triacylglyceride) is an ester derived from glycerol and three fatty acids. Triglycerides are the main constituents of body fat in humans and other animals, as well as vegetable fat. They are also present in the blood to enable the bidirectional transference of adipose fat and blood glucose from the liver, and are a major component of human skin oils (Wikipedia). De novo biosynthesis of triglycerides is also known as the phosphatidic acid pathway, and it is mainly associated with the liver and adipose tissue. All membrane-localized enzymes are coloured dark green in the image. First, dihydroxyacetone phosphate (or glycerone phosphate) from glycolysis is used by the cytosolic enzyme glycerol-3-phosphate dehydrogenase [NAD(+)] to synthesize sn-glycerol 3-phosphate. Second, the mitochondrial outer membrane enzyme glycerol-3-phosphate acyltransferase esterifies an acyl-group to the sn-1 position of sn-glycerol 3-phosphate to form 1-acyl-sn-glycerol 3-phosphate (lysophosphatidic acid or LPA). The next three steps are localized to the endoplasmic reticulum membrane. The enzyme 1-acyl-sn-glycerol-3-phosphate acyltransferase converts LPA into phosphatidic acid (1,2-diacyl-sn-glycerol 3-phosphate) by esterifying an acyl-group to the sn-2 position of the glycerol backbone. Next, magnesium-dependent phosphatidate phosphatase catalyzes the conversion of phosphatidic acid into diacylglycerol. Last, the enzyme diacylglycerol O-acyltransferase synthesizes triacylglycerol from diacylglycerol and a fatty acyl-CoA.